One subsystem of 1349.244 (emmamglass/PATHGENN), a genome-scale metabolic model of Streptococcus uberis: 13 reactions and 16 genes.
The model file names no subsystems; reactions are grouped by the subsystem or pathway that their identifiers have in BiGG, VMH, KEGG or MetaCyc, so a group may be only a fragment of its pathway.
The model names genes by KEGG entries, such as stc:str1127. These are probably homologs, not this organism's own genes.

1. N-Succinyl-LL-2,6-diaminoheptanedioate amidohydrolase, EC 3.5.1.18
   N-Succinyl-L-2,6-diaminopimelate + H2O <=> LL-2,6-Diaminopimelate + Succinate  (cytosol)
   Genes: stc:str1127 or lacy:A4V08_35160 or sik:K710_1617 or seq:SZO_14200

2. N6-Acetyl-LL-2,6-diaminoheptanedioate amidohydrolase, EC 3.5.1.47
   N-acetyl-LL-2,6-diaminopimelate + H2O <=> LL-2,6-Diaminopimelate + Acetate  (cytosol)
   Genes: sub:SUB1698

3. LL-2,6-Diaminoheptanedioate 2-epimerase, EC 5.1.1.7
   LL-2,6-Diaminopimelate <=> meso-2,6-Diaminopimelate  (cytosol)

4. DAP-decarboxylase, EC 4.1.1.20
   meso-2,6-Diaminopimelate + H+ => L-Lysine + CO2  (cytosol)
   Genes: sub:SUB0398

5. N6-(L-1,3-Dicarboxypropyl)-L-Lysine:Nad+ Oxidoreductase (L-Lysine-Forming), EC 1.5.1.7
   Saccharopine + H2O + NAD <=> NADH + 2-Oxoglutarate + L-Lysine + H+  (cytosol)
   Genes: sub:SUB1319

6. 2-Aminoadipic Aminotransferase, EC 2.6.1.39
   2-Oxoglutarate + L-2-Aminoadipate <=> L-Glutamate + 2-Oxoadipate  (cytosol)
   Genes: cbv:U729_3043 or cad:Curi_c14420

7. Acetyl-L,L-diaminopimelate aminotransferase, EC 2.6.1.-
   2-Oxoglutarate + N-acetyl-LL-2,6-diaminopimelate <=> L-Glutamate + L-2-Acetamido-6-oxopimelate  (cytosol)
   Genes: sub:SUB0021

8. Acetyl-CoA:L-2,3,4,5-tetrahydrodipicolinate N2-acetyltransferase, EC 2.3.1.89
   H2O + Acetyl-CoA + tetrahydrodipicolinate <=> L-2-Acetamido-6-oxopimelate + CoA  (cytosol)
   Genes: fri:FraEuI1c_6084

9. Udp-N-Acetylmuramoyl-L-Alanyl-D-Glutamate:(L)-Meso-2,6-Diaminoheptanedioate Gamma-Ligase (Adp-Forming), EC 6.3.2.13
   ATP + meso-2,6-Diaminopimelate + UDP-N-acetylmuramoyl-L-alanyl-D-glutamate => UDP-N-acetylmuramoyl-L-alanyl-D-gamma-glutamyl-meso-2-6-diaminopimelate + ADP + Phosphate + H+  (cytosol)

10. UDP-N-acetylmuramoyl-L-alanyl-D-glutamyl-meso-2,6-diaminopimeloyl-D-alanyl-D-alanine synthetase, EC 6.3.2.10, 6.3.2.15
   UDP-N-acetylmuramoyl-L-alanyl-D-gamma-glutamyl-meso-2-6-diaminopimelate + ATP + Ala-Ala <=> UDP-N-acetylmuramoyl-L-alanyl-D-glutamyl-6-carboxy-L-lysyl-D-alanyl- D-alanine + ADP + Phosphate + H+  (cytosol)
   Genes: sub:SUB1255 or slac:SKTS_14590 or halk:CUU95_12670

11. Succinyl-Coa:2,3,4,5-Tetrahydropyridine-2,6-Dicarboxylate N-Succinyltransferase, EC 2.3.1.117
   Succinyl-CoA + tetrahydrodipicolinate + H2O <=> N-Succinyl-L-2-amino-6-oxopimelate + CoA  (cytosol)
   Genes: sub:SUB1699

12. (S)-2,3,4,5-tetrahydropyridine-2,6-dicarboxylate:NAD(P)+ oxidoreductase, EC 1.3.1.26
   NAD + tetrahydrodipicolinate <=> Dihydrodipicolinate + NADH + H+  (cytosol)
   Genes: sub:SUB0756

13. (S)-2,3,4,5-tetrahydropyridine-2,6-dicarboxylate:NAD(P)+ oxidoreductase, EC 1.3.1.26
   NADP + tetrahydrodipicolinate <=> NADPH + H+ + Dihydrodipicolinate  (cytosol)
   Genes: sub:SUB0756

Genes: stc:str1127, lacy:A4V08_35160, sik:K710_1617, seq:SZO_14200, cbv:U729_3043, cad:Curi_c14420, sub:SUB1699, fri:FraEuI1c_6084, sub:SUB1255, slac:SKTS_14590, halk:CUU95_12670, sub:SUB0398, sub:SUB1319, sub:SUB1698, sub:SUB0021, sub:SUB0756

Subsystem: Lysine biosynthesis